A KEGG organism pathway
Organism: Paenarthrobacter sp. NyZ202 (Prokaryotes > Bacteria > Actinomycetota > Paenarthrobacter)
Genes are placed on KEGG's reference pathway by orthology. The organism may not use every step.
Only part of this genome's gene assignments is listed here.

Reaction sequence 1 (genes listed for only part of it)
1. L-Glutamate => L-Glutamyl-tRNA(Glu). tRNA(Glu) + L-Glutamate + ATP <=> L-Glutamyl-tRNA(Glu) + Diphosphate + AMP (R05578, EC 6.1.1.17). Catalysed by glutamyl-tRNA synthetase: gltX (ACPFL9_12765), gluQRS (ACPFL9_19145).
2. L-Glutamyl-tRNA(Glu) => (S)-4-Amino-5-oxopentanoate. Reaction R04109.
3. (S)-4-Amino-5-oxopentanoate => 5-Aminolevulinate. Reaction R02272.
4. 5-Aminolevulinate => Porphobilinogen. 2 5-Aminolevulinate <=> Porphobilinogen + 2 H2O (R00036, EC 4.2.1.24). Catalysed by porphobilinogen synthase: hemB (ACPFL9_14035).
5. Porphobilinogen => Hydroxymethylbilane. 4 Porphobilinogen + H2O <=> Hydroxymethylbilane + 4 Ammonia (R00084, EC 2.5.1.61). Catalysed by hydroxymethylbilane synthase: hemC (ACPFL9_14045).
6. Hydroxymethylbilane => Uroporphyrinogen III. Reaction R03165.
7. Uroporphyrinogen III => Coproporphyrinogen III. Uroporphyrinogen III <=> Coproporphyrinogen III + 4 CO2 (R03197, EC 4.1.1.37). Catalysed by uroporphyrinogen decarboxylase: hemE (ACPFL9_14065).
8. Coproporphyrinogen III => Protoporphyrinogen IX. Reaction R03220 or R06895.
9. Protoporphyrinogen IX => Protoporphyrin. Protoporphyrinogen IX + 3 Oxygen <=> Protoporphyrin + 3 Hydrogen peroxide (R03222, EC 1.3.3.4). Catalysed by protoporphyrinogen/coproporphyrinogen III oxidase: hemG (ACPFL9_14060).
10. Protoporphyrin => Heme. Reaction R00310.

Reaction sequence 2 (genes listed for only part of it)
1. L-Glutamyl-tRNA(Glu) => (S)-4-Amino-5-oxopentanoate. Reaction R04109.
2. (S)-4-Amino-5-oxopentanoate => 5-Aminolevulinate. Reaction R02272.
3. 5-Aminolevulinate => Porphobilinogen. Reaction R00036 (hemB), as in step 4 of reaction sequence 1.
4. Porphobilinogen => Hydroxymethylbilane. Reaction R00084 (hemC), as in step 5 of reaction sequence 1.
5. Hydroxymethylbilane => Uroporphyrinogen III. Reaction R03165.
6. Uroporphyrinogen III => Precorrin 2. 2 S-Adenosyl-L-methionine + Uroporphyrinogen III <=> 2 S-Adenosyl-L-homocysteine + Precorrin 2 (R03194, EC 2.1.1.107). Catalysed by uroporphyrin-III C-methyltransferase / precorrin-2 dehydrogenase / sirohydrochlorin ferrochelatase: cobA (ACPFL9_15665); uroporphyrin-III C-methyltransferase: cobA (ACPFL9_06920).
7. Precorrin 2 => Sirohydrochlorin. Precorrin 2 + NAD+ <=> Sirohydrochlorin + NADH + H+ (R03947, EC 1.3.1.76). Catalysed by uroporphyrin-III C-methyltransferase / precorrin-2 dehydrogenase / sirohydrochlorin ferrochelatase: cobA.
8. Sirohydrochlorin => Siroheme. Siroheme + 2 H+ <=> Fe2+ + Sirohydrochlorin (R02864, EC 4.99.1.4). Catalysed by uroporphyrin-III C-methyltransferase / precorrin-2 dehydrogenase / sirohydrochlorin ferrochelatase: cobA.

Further reactions
* Coproporphyrinogen III => Coproporphyrin III. Coproporphyrinogen III + 3 Oxygen <=> Coproporphyrin III + 3 Hydrogen peroxide (R04178, EC 1.3.3.15). Catalysed by protoporphyrinogen/coproporphyrinogen III oxidase: hemG.
* Uroporphyrinogen I => Coproporphyrinogen I. Uroporphyrinogen I <=> Coproporphyrinogen I + 4 CO2 (R04972, EC 4.1.1.37). Catalysed by uroporphyrinogen decarboxylase: hemE.

This pathway is Porphyrin metabolism - Paenarthrobacter sp. NyZ202.
KEGG pathway pany00860
Class: Metabolism > Metabolism of cofactors and vitamins

Porphyrins are a group of chemical compounds with the backbone ring structure consisting of four linked pyrrole units. Metal complexes of porphyrins, as well as those of corrinoids with the one-carbon shorter ring structure, play important biological roles. They include iron-containing heme, magnesium-containing chlorophyll, nickel-containing coenzyme F430 and cobalt-containing cobamide (such as vitamin B12 coenzyme) as shown in this map.
